M6_S346.asm1 (Gibbons-Lab/2023_cdiff_venturelli): Methionine Metabolism
Organism: an organism or community that the file does not name
15 reactions and 15 genes.
The model file names no subsystems; reactions are grouped by the subsystem or pathway that their identifiers have in BiGG, VMH, KEGG or MetaCyc, so a group may be only a fragment of its pathway.

1. O acetylhomoserine  thiol  lyase, EC 2.5.1.49
   O Acetyl L homoserine + Hydrogen sulfide => Acetate + H+ + L-Homocysteine  (cytosol)
   Genes: M6_S346_k141_94_225
   Rhea 27822, 27823; KEGG R01287; MetaNetX MNXR95631

2. Adenosylhomocysteinase, EC 3.3.1.1
   S-Adenosyl-L-homocysteine + H2O <=> Adenosine + L-Homocysteine  (cytosol)
   Genes: M6_S346_k141_59_312
   Rhea 21708, 21709; KEGG R00192; MetaNetX MNXR95492

3. Cystathionine beta synthase, EC 4.2.1.22
   L-Homocysteine + L-Serine => L-Cystathionine + H2O  (cytosol)
   Genes: M6_S346_k141_94_391
   Rhea 10112, 10113; KEGG R01290; MetaNetX MNXR97019

4. Cystathionine b-lyase, EC 4.4.1.8
   L-Cystathionine + H2O => L-Homocysteine + Ammonium + Pyruvate  (cytosol)
   Genes: M6_S346_k141_59_186 or M6_S346_k141_59_402 or M6_S346_k141_78_116 or M6_S346_k141_95_128
   Rhea 13965, 13966; KEGG R01286; MetaNetX MNXR96469

5. Homocysteine S-methyltransferase, EC 2.1.1.10
   S-Adenosyl-L-methionine + L-Homocysteine => S-Adenosyl-L-homocysteine + H+ + L-Methionine  (cytosol)
   Genes: M6_S346_k141_18_7 or M6_S346_k141_59_364
   Rhea 21820, 21821; KEGG R00650; MetaNetX MNXR100577

6. S-adenosylhomocysteine nucleosidase, EC 3.2.2.9
   S-Adenosyl-L-homocysteine + H2O => Adenine + S-Ribosyl-L-homocysteine  (cytosol)
   Genes: M6_S346_k141_59_312
   Rhea 17805, 17806; KEGG R00194; MetaNetX MNXR95625

7. S-ribosylhomocysteine cleavage enzyme, EC 4.4.1.21
   S-Ribosyl-L-homocysteine => 4,5-dihydroxy-2,3-pentanedione + L-Homocysteine  (cytosol)
   Genes: M6_S346_k141_18_9
   Rhea 17753, 17754; KEGG R01291; MetaNetX MNXR104026

8. 4,5-dihydroxy-2,3-pentanedione cyclization (spontaneous)
   4,5-dihydroxy-2,3-pentanedione => (2R,4S)-2-methyl-2,4-dihydroxydihydrofuran-3-one  (cytosol)
   Genes: none (spontaneous)
   Rhea 35155, 35156; MetaNetX MNXR97442

9. (2R,4S)-2-methyl-2,3,3,4-tetrahydroxytetrahydrofuran synthesis (spontaneous)
   H2O + (2R,4S)-2-methyl-2,4-dihydroxydihydrofuran-3-one => (2R,4S)-2-methyl-2,3,3,4-tetrahydroxytetrahydrofuran  (cytosol)
   Genes: none (spontaneous)
   Rhea 35159, 35160; MetaNetX MNXR101756

10. Methionine synthase, EC 2.1.1.13
   5-Methyltetrahydrofolate + L-Homocysteine => H+ + L-Methionine + 5,6,7,8-Tetrahydrofolate  (cytosol)
   Genes: M6_S346_k141_18_7 or M6_S346_k141_94_322
   Rhea 11172, 11173; KEGG R00946; MetaNetX MNXR101481

11. Methionine adenosyltransferase, EC 2.5.1.6
   ATP + H2O + L-Methionine => S-Adenosyl-L-methionine + Phosphate + Diphosphate  (cytosol)
   Genes: M6_S346_k141_0_86
   Rhea 21080, 21081; KEGG R00177; MetaNetX MNXR101407

12. Methionine g lyase, EC 4.4.1.11
   H2O + L-Methionine => 2-Oxobutanoate + Methanethiol + Ammonium  (cytosol)
   Genes: M6_S346_k141_70_13
   Rhea 23800, 23801; KEGG R00654; MetaNetX MNXR101474

13. O acetylhomoserine  thiol  lyase, EC 2.5.1.49
   O Acetyl L homoserine + Methanethiol => Acetate + H+ + L-Methionine  (cytosol)
   Genes: M6_S346_k141_19_43 and M6_S346_k141_94_225
   Rhea 10048, 10049; KEGG R00651; MetaNetX MNXR95634

14. Homoserine O-succinyltransferase, EC 2.3.1.46
   L-Homoserine + Succinyl-CoA => Coenzyme A + O-Succinyl-L-homoserine  (cytosol)
   Genes: M6_S346_k141_94_224
   Rhea 22008, 22009; KEGG R01777; MetaNetX MNXR100741

15. O-succinylhomoserine lyase (L-cysteine), EC 2.5.1.48
   L-Cysteine + O-Succinyl-L-homoserine => L-Cystathionine + H+ + Succinate  (cytosol)
   Genes: M6_S346_k141_94_225
   Rhea 20397, 20398; KEGG R03260; MetaNetX MNXR104380

Genes: M6_S346_k141_59_312, M6_S346_k141_19_43, M6_S346_k141_94_225, M6_S346_k141_59_186, M6_S346_k141_59_402, M6_S346_k141_78_116, M6_S346_k141_95_128, M6_S346_k141_94_391, M6_S346_k141_18_7, M6_S346_k141_59_364, M6_S346_k141_94_224, M6_S346_k141_0_86, M6_S346_k141_70_13, M6_S346_k141_94_322, M6_S346_k141_18_9